AGORA2 Staphylococcus aureus M1359: Squalene and cholesterol synthesis
Organism: Staphylococcus aureus M1359
5 reactions and 5 genes.

reaction | equation | compartment | EC | gene rule | PMID
HMGCOAS: Hydroxymethylglutaryl CoA synthase | CoA + H+ + Hydroxymethylglutaryl-CoA <-> Acetoacetyl-CoA + Acetyl-CoA + H2O | cytosol | 2.3.3.10 | U7W_RS07360 | -
MEVK1c: Mevalonate Kinase (ATP) Cytosol | ATP + (R)-mevalonate -> (R)-5-phosphonatomevalonate(3-) + ADP + H+ | cytosol | - | U7W_RS10985 | -
PMEVKc: Phosphomevalonate Kinase, Cytosol | (R)-5-phosphonatomevalonate(3-) + ATP -> (R)-5-Diphosphomevalonate + ADP | cytosol | - | U7W_RS10995 | -
DPMVDc: Diphosphomevalonate Decarboxylase, Cytosol | (R)-5-Diphosphomevalonate + ATP -> ADP + CO2 + Isopentenyl diphosphate + phosphate | cytosol | - | U7W_RS10990 | -
IPDDI: Isopentenyl-Diphosphate D-Isomerase | Isopentenyl diphosphate <-> Dimethylallyl diphosphate | cytosol | 5.3.3.2 | U7W_RS06380 | -